One subsystem of SRR9220403.asm1 (Gibbons-Lab/2021_microbiome_course_data), a genome-scale metabolic model of an organism or community that the file does not name: 12 reactions and 17 genes.
The model file names no subsystems; reactions are grouped by the subsystem or pathway that their identifiers have in BiGG, VMH, KEGG or MetaCyc, so a group may be only a fragment of its pathway.

1. Methylcrotonoyl-CoA carboxylase, EC 6.4.1.4
   3-Methylbut-2-enoyl-CoA + ATP + Bicarbonate => 3-Methylglutaconyl-CoA + ADP + H+ + Phosphate  (cytosol)
   Genes: k141_413_19
   KEGG R04138; MetaNetX MNXR101411

2. Methylglutaconyl-CoA hydratase, EC 4.2.1.18
   3-Methylglutaconyl-CoA + H2O <=> Hydroxymethylglutaryl CoA  (cytosol)
   Genes: k141_362_5 or k141_369_78
   MetaNetX MNXR101513

3. MCTC_1
   3-Methylbut-2-enoyl-CoA + ATP + Bicarbonate => 3-Methylglutaconyl-CoA + ADP + Phosphate + H+  (cytosol)
   Genes: k141_209_61

4. 2-oxoisovalerate dehydrogenase (acylating; 4-methyl-2-oxopentaoate), EC 1.2.1.25
   4-Methyl-2-oxopentanoate + CoA + NAD+ <=> CO2 + Isovaleryl-CoA + NADH  (cytosol)
   Genes: (k141_604_160 and k141_701_3) or (k141_701_3 and k141_750_22) or (k141_750_21 and k141_750_22)
   Rhea 25177, 25178; KEGG R01651; MetaNetX MNXR102172

5. 2-oxoisovalerate dehydrogenase (acylating; 3-methyl-2-oxobutanoate), EC 1.2.1.25
   3-Methyl-2-oxobutanoate + CoA + NAD+ => CO2 + Isobutyryl-CoA + NADH  (cytosol)
   Genes: (k141_604_160 and k141_701_3) or (k141_701_3 and k141_750_22) or (k141_750_21 and k141_750_22)
   Rhea 13997, 13998; KEGG R01210; MetaNetX MNXR102173

6. R02661
   FAD + Isobutyryl-CoA <=> 2-Methylprop-2-enoyl-CoA + FADH2  (cytosol)
   Genes: k141_707_1

7. 3-hydroxyacyl-CoA dehydratase (3-hydroxyisobutyryl-CoA) (mitochondria), EC 4.2.1.17
   2-Methylprop-2-enoyl-CoA + H2O => (S)-3-Hydroxyisobutyryl-CoA  (cytosol)
   Genes: k141_362_5 or k141_369_78 or k141_878_75
   Rhea 31175, 31176; KEGG R04224; MetaNetX MNXR138263

8. 2-oxoisovalerate dehydrogenase (acylating; 3-methyl-2-oxopentanoate), EC 1.2.1.25
   (S)-3-Methyl-2-oxopentanoate + CoA + NAD+ => 2-Methylbutanoyl-CoA + CO2 + NADH  (cytosol)
   Genes: (k141_604_160 and k141_701_3) or (k141_701_3 and k141_750_22) or (k141_750_21 and k141_750_22)
   Rhea 30907, 30908; MetaNetX MNXR102174

9. 2-oxoisovalerate dehydrogenase (acylating; 3-methyl-2-oxopentanoate), EC 1.3.99.3
   2-Methylbutanoyl-CoA + FAD => Trans-2-Methylbut-2-enoyl-CoA + FADH2  (cytosol)
   Genes: k141_707_1
   Rhea 43780, 43781; MetaNetX MNXR95306

10. 2 Methylprop 2 enoyl CoA  2 Methylbut 2 enoyl CoA, EC 4.2.1.17
   Trans-2-Methylbut-2-enoyl-CoA + H2O => (S)-3-Hydroxy-2-methylbutyryl-CoA  (cytosol)
   Genes: k141_362_5 or k141_369_78 or k141_59_6 or k141_878_75
   Rhea 31119, 31120; KEGG R04204; MetaNetX MNXR97894

11. 3 hydroxyacyl CoA dehydrogenase  2 Methylacetoacetyl CoA, EC 1.1.1.178, 1.1.1.35
   (S)-3-Hydroxy-2-methylbutyryl-CoA + NAD+ <=> 2-Methyl-3-acetoacetyl-CoA + H+ + NADH  (cytosol)
   Genes: k141_170_1 or k141_209_91 or k141_682_51
   Rhea 13281, 13282; KEGG R04203; MetaNetX MNXR100550

12. 2-Methylacetyl-CoA thiolase, EC 2.3.1.16, 2.3.1.9
   2-Methyl-3-acetoacetyl-CoA + CoA => Acetyl-CoA + Propanoyl-CoA  (cytosol)
   Genes: k141_209_90 or k141_369_158 or k141_369_34
   Rhea 30719, 30720; KEGG R00927; MetaNetX MNXR95195

Genes: k141_707_1, k141_362_5, k141_369_78, k141_878_75, k141_59_6, k141_170_1, k141_209_91, k141_682_51, k141_209_90, k141_369_158, k141_369_34, k141_413_19, k141_209_61, k141_604_160, k141_701_3, k141_750_22, k141_750_21

Subsystem: Valine, leucine and isoleucine degradation